AGORA2 Lachnoclostridium nov ERR2230151: Urea cycle
Organism: Lachnoclostridium nov ERR2230151
7 reactions and 11 genes.
Reactions are grouped by the subsystem they have in other AGORA2 strains.

- Acetyl-CoA + L-glutamate => N-acetyl-L-glutamate(2-) + CoA + H+ in the cytoplasm. N-acetylglutamate synthase (EC 2.3.1.1), encoded by ERR2230151.contigs.RAST.CDS.1215.
- N(2)-acetyl-L-ornithine + H2O <=> Acetate + Ornithine in the cytoplasm. Acetylornithine deacetylase, reversible (EC 3.5.1.14, 3.5.1.16), encoded by ERR2230151.contigs.RAST.CDS.212 or ERR2230151.contigs.RAST.CDS.3259 or ERR2230151.contigs.RAST.CDS.1339 or ERR2230151.contigs.RAST.CDS.1318 or ERR2230151.contigs.RAST.CDS.1316.
- Carbamoyl phosphate + Ornithine <=> L-citrulline + H+ + phosphate in the cytoplasm. ornithine carbamoyltransferase (EC 2.1.3.3), encoded by ERR2230151.contigs.RAST.CDS.2838 or ERR2230151.contigs.RAST.CDS.3258.
- H+ + Ornithine => CO2 + Putrescine in the cytoplasm. Ornithine Decarboxylase (EC 4.1.1.17), encoded by ERR2230151.contigs.RAST.CDS.648.
- S-Adenosylmethioninamine + Putrescine => 5-Methylthioadenosine + H+ + Spermidine in the cytoplasm. Spermidine Synthase (EC 2.5.1.16), encoded by ERR2230151.contigs.RAST.CDS.2208.
- 2-acetamido-5-oxopentanoate + NADP+ + phosphate <=> N-acetyl-L-gamma-glutamyl phosphate(3-) + H+ + NADPH in the cytoplasm. N-acetyl-g-glutamyl-phosphate reductase (EC 1.2.1.38), encoded by ERR2230151.contigs.RAST.CDS.1213.
- L-Glutamate 5-semialdehyde => 1-Pyrroline-5-carboxylate + H2O + H+ in the cytoplasm. L-Glutamate 5-Semialdehyde Dehydratase (Spontaneous), no gene assigned.

Genes: ERR2230151.contigs.RAST.CDS.1215, ERR2230151.contigs.RAST.CDS.212, ERR2230151.contigs.RAST.CDS.3259, ERR2230151.contigs.RAST.CDS.1339, ERR2230151.contigs.RAST.CDS.1318, ERR2230151.contigs.RAST.CDS.1316, ERR2230151.contigs.RAST.CDS.1213, ERR2230151.contigs.RAST.CDS.2838, ERR2230151.contigs.RAST.CDS.3258, ERR2230151.contigs.RAST.CDS.648, ERR2230151.contigs.RAST.CDS.2208